# Biosynthesis of nucleotide sugars - Saccharothrix camelliae
KEGG pathway scah01250
Organism: Saccharothrix camelliae (Prokaryotes > Bacteria > Actinomycetota > Saccharothrix)
Derived from the reference map by orthology, which does not show that the pathway is active here.
Only part of this genome's gene assignments is listed here.
Class: Pathway map

## UDP-MurNAc biosynthesis, Fru-6P => UDP-MurNAc (module M00995, complete in this genome)
1) D-Fructose 6-phosphate => D-Glucosamine 6-phosphate. L-Glutamine + D-Fructose 6-phosphate <=> L-Glutamate + D-Glucosamine 6-phosphate (R00768, EC 2.6.1.16). Catalysed by glutamine---fructose-6-phosphate transaminase (isomerizing): glmS (AB0F89_10380).
2) D-Glucosamine 6-phosphate => alpha-D-Glucosamine 1-phosphate. Reaction R02060.
3) alpha-D-Glucosamine 1-phosphate => N-Acetyl-alpha-D-glucosamine 1-phosphate. Acetyl-CoA + alpha-D-Glucosamine 1-phosphate <=> CoA + N-Acetyl-alpha-D-glucosamine 1-phosphate (R05332, EC 2.3.1.157). Catalysed by bifunctional UDP-N-acetylglucosamine pyrophosphorylase / glucosamine-1-phosphate N-acetyltransferase: glmU (AB0F89_03610).
4) N-Acetyl-alpha-D-glucosamine 1-phosphate => UDP-N-acetyl-alpha-D-glucosamine. UTP + N-Acetyl-alpha-D-glucosamine 1-phosphate <=> Diphosphate + UDP-N-acetyl-alpha-D-glucosamine (R00416, EC 2.7.7.23). Catalysed by bifunctional UDP-N-acetylglucosamine pyrophosphorylase / glucosamine-1-phosphate N-acetyltransferase: glmU.
5) UDP-N-acetyl-alpha-D-glucosamine => UDP-N-acetyl-3-(1-carboxyvinyl)-D-glucosamine. Phosphoenolpyruvate + UDP-N-acetyl-alpha-D-glucosamine <=> UDP-N-acetyl-3-(1-carboxyvinyl)-D-glucosamine + Orthophosphate (R00660, EC 2.5.1.7). Catalysed by UDP-N-acetylglucosamine 1-carboxyvinyltransferase: murA (AB0F89_13260).
6) UDP-N-acetyl-3-(1-carboxyvinyl)-D-glucosamine => UDP-N-acetylmuramate. Reaction R03191 or R03192.

## Further reactions
* dTDP-glucose => dTDP-4-oxo-6-deoxy-D-glucose. dTDP-glucose <=> dTDP-4-oxo-6-deoxy-D-glucose + H2O (R06513, EC 4.2.1.46). Catalysed by dTDP-glucose 4,6-dehydratase: rfbB (AB0F89_11460).

## Modules complete in this genome
* UDP-GlcNAc biosynthesis, prokaryotes, Fru-6P => UDP-GlcNAc (M00909)
* UDP-MurNAc biosynthesis, Fru-6P => UDP-MurNAc (M00995)
